One subsystem of AGORA2 Staphylococcus aureus subsp aureus M013, a genome-scale metabolic model of Staphylococcus aureus subsp aureus M013, version 2.01: 3 reactions and 1 gene.

- H2O + 1D-myo-inositol 1-phosphate(2-) -> myo-inositol + phosphate in the cytosol. Myo-Inositol 1-Phosphatase (EC 3.1.3.25), encoded by M013TW_RS05305.
- H2O + 1D-myo-inositol 3-phosphate(2-) -> myo-inositol + phosphate in the cytosol. Myo-Inositol 3-Phosphatase (EC 3.1.3.25), encoded by M013TW_RS05305.
- H2O + 1D-myo-inositol 4-phosphate(2-) -> myo-inositol + phosphate in the cytosol. Myo-Inositol 4-Phosphatase (EC 3.1.3.25), encoded by M013TW_RS05305.

Subsystem: Inositol phosphate metabolism